L-lysine biosynthesis VI in an organism or community that the file does not name
Subsystem of Oscillatoria-nigro-viridis (paromita98/RECONSTRUCTION-OF-GENOME-SCALE-METABOLIC-MODEL), a genome-scale metabolic model of an organism or community that the file does not name. It holds 8 reactions and 7 genes.

1. ATP:L-aspartate 4-phosphotransferase, EC 2.7.2.4
   ATP + L-Aspartate ⇌ ADP + 4-Phospho-L-aspartate  (cytosol)
   Genes: NC_019729_1_3693819_3695090
   KEGG R00480; MetaNetX MNXR96085

2. L-Aspartate-4-semialdehyde:NADP+ oxidoreductase (phosphorylating), EC 1.2.1.11
   Phosphate + NADP + L-Aspartate4-semialdehyde ⇌ H+ + NADPH + 4-Phospho-L-aspartate  (cytosol)
   Genes: NC_019729_1_6929589_6928600
   KEGG R02291; MetaNetX MNXR96039

3. L-Aspartate-4-semialdehyde hydro-lyase (adding pyruvate and cyclizing), EC 4.3.3.7, 4.2.1.52
   Pyruvate + L-Aspartate4-semialdehyde → H2O + H+ + (2S,4S)-4-Hydroxy-2,3,4,5-tetrahydrodipicolinate  (cytosol)
   Genes: NC_019729_1_6928451_6927633

4. 2,3,4,5-Tetrahydrodipicolinate:NAD+ oxidoreductase, EC 1.17.1.8, 1.3.1.26
   H+ + NADH + (2S,4S)-4-Hydroxy-2,3,4,5-tetrahydrodipicolinate → H2O + NAD + tetrahydrodipicolinate  (cytosol)
   Genes: NC_019729_1_6664772_6665578

5. 2,3,4,5-Tetrahydrodipicolinate:NADP+ oxidoreductase, EC 1.17.1.8, 1.3.1.26
   H+ + NADPH + (2S,4S)-4-Hydroxy-2,3,4,5-tetrahydrodipicolinate → H2O + NADP + tetrahydrodipicolinate  (cytosol)
   Genes: NC_019729_1_6664772_6665578

6. LL-2,6-Diaminoheptanedioate 2-epimerase, EC 5.1.1.7
   LL-2,6-Diaminopimelate ⇌ meso-2,6-Diaminopimelate  (cytosol)
   Genes: NC_019729_1_2544092_2544928
   KEGG R02735; MetaNetX MNXR97143

7. meso-2,6-diaminoheptanedioate carboxy-lyase (L-lysine-forming), EC 4.1.1.20
   H+ + meso-2,6-Diaminopimelate → CO2 + L-Lysine  (cytosol)
   Genes: NC_019729_1_3119275_3117956
   KEGG R00451; MetaNetX MNXR97141

8. LL-2,6-diaminoheptanedioate:2-oxoglutarate aminotransferase, EC 2.6.1.83
   2-Oxoglutarate + LL-2,6-Diaminopimelate → H2O + H+ + L-Glutamate + tetrahydrodipicolinate  (cytosol)
   Genes: NC_019729_1_3923210_3921981
   KEGG R07613; MetaNetX MNXR97144

Genes: NC_019729_1_3119275_3117956, NC_019729_1_3693819_3695090, NC_019729_1_6929589_6928600, NC_019729_1_6928451_6927633, NC_019729_1_2544092_2544928, NC_019729_1_6664772_6665578, NC_019729_1_3923210_3921981